G_Alanine and aspartate metabolism in an organism or community that the file does not name
Subsystem of H. lacustris strain haep (asaldivar93/haematococcus_lacustris), a genome-scale metabolic model of an organism or community that the file does not name. It holds 3 reactions and 3 genes.

1. alanine aminotransferase, mitochondrial (AAT)
   2-Oxoglutarate + L-Alanine ⇌ L-Glutamate + Pyruvate  (mitochondrion)
   Genes: KAL6765842.1

2. alanine---tRNA ligase (ALATL), EC 6.1.1.7
   L-Alanine + ATP + tRNA(Ala) → L-Alanyl-tRNA(Ala) + AMP + 2 H+ + Diphosphate  (mitochondrion)
   Genes: KAL6760811.1
   MetaNetX MNXR95701

3. L-aspartate oxidase (ASPO1), EC 1.4.3.16, 1.4.3.2
   L-Aspartate + H2O + O2 → Hydrogen peroxide + Ammonium + Oxaloacetate  (cytoplasm)
   Genes: KAL6758044.1

Genes: KAL6765842.1, KAL6760811.1, KAL6758044.1